Lipopolysaccharide biosynthesis in Latilactobacillus curvatus
Subsystem of Latilactobacillus_curvatus_ELA204029_testmultiplegenomes (TheMEMOLab/SalmonMicrobialGenomeAtlas_SMGA), a genome-scale metabolic model of Latilactobacillus curvatus. It holds 29 reactions and 5 genes.

1. 3-Deoxy-D-manno-octulosonate synthase
   D-Arabinose + Pyruvate => 3-Deoxy-D-manno-2-octulosonate  (cytosol)

2. 3-deoxy-manno-octulosonate cytidylyltransferase, EC 2.7.7.38
   CTP + 3-Deoxy-D-manno-2-octulosonate => CMP-3-deoxy-D-manno-octulosonate + Diphosphate  (cytosol)

3. 3-deoxy-D-manno-octulosonic acid transferase
   CMP-3-deoxy-D-manno-octulosonate + KDO-lipid IV(A) <=> CMP + H+ + KDO(2)-lipid IV(A)  (cytosol)

4. Endotoxin Synthesis (lauroyl transferase), EC 2.3.1.241
   Dodecanoyl-ACP (n-C12:0ACP) + KDO(2)-lipid IV(A) => acyl carrier protein + KDO(2)-lipid IV(A) with laurate  (cytosol)

5. Endotoxin Synthesis (myristoyl transferase), EC 2.3.1.243
   KDO(2)-lipid IV(A) with laurate + Myristoyl-ACP (n-C14:0ACP) => acyl carrier protein + KDO(2)-lipid (A)  (cytosol)

6. heptosyltransferase I (LPS core synthesis), EC 2.4
   ADP-L-glycero-D-manno-heptose + KDO(2)-lipid (A) => ADP + H+ + heptosyl-kdo2-lipidA  (cytosol)

7. heptosyltransferase II (LPS core synthesis), EC 2
   ADP-L-glycero-D-manno-heptose + heptosyl-kdo2-lipidA => ADP + H+ + heptosyl-heptosyl-kdo2-lipidA  (cytosol)

8. LPS heptose kinase I (LPS core synthesis)
   ATP + heptosyl-heptosyl-kdo2-lipidA => ADP + H+ + phospho-heptosyl-heptosyl-kdo2-lipidA  (cytosol)

9. heptosyltransferase III (LPS core synthesis)
   ADP-L-glycero-D-manno-heptose + phospho-heptosyl-heptosyl-kdo2-lipidA => ADP + H+ + heptosyl-phospho-heptosyl-heptosyl-kdo2-lipidA  (cytosol)

10. LPS heptose kinase II (LPS core synthesis)
   ATP + heptosyl-phospho-heptosyl-heptosyl-kdo2-lipidA => ADP + H+ + phospho-heptosyl-phospho-heptosyl-heptosyl-kdo2-lipidA  (cytosol)

11. 3-deoxy-D-manno-octulosonic acid transferase III (LPS core biosynthesis)
   CMP-3-deoxy-D-manno-octulosonate + phospho-heptosyl-phospho-heptosyl-heptosyl-kdo2-lipidA => CMP + H+ + kdo-phospho-heptosyl-phospho-heptosyl-heptosyl-kdo2-lipidA  (cytosol)

12. rhamnosyltransferase I (LPS core biosynthesis)
   dTDP-L-rhamnose + kdo-phospho-heptosyl-phospho-heptosyl-heptosyl-kdo2-lipidA => dTDP + H+ + inner core oligosaccharide lipid A (E coli)  (cytosol)

13. glucosyltransferase I (LPS core synthesis)
   inner core oligosaccharide lipid A (E coli) + UDPglucose => glucosyl-inner core oligosaccharide lipid A + H+ + UDP  (cytosol)

14. galactosyltransferase I (LPS core synthesis)
   glucosyl-inner core oligosaccharide lipid A + UDPglucose => galactosyl-glucosyl-inner core oligosaccharide lipid A + H+ + UDP  (cytosol)

15. glucosyltransferase II (LPS core synthesis)
   galactosyl-glucosyl-inner core oligosaccharide lipid A + UDPglucose => glucosyl-galactosyl-glucosyl-inner core oligosaccharide lipid A + H+ + UDP  (cytosol)

16. glucosyltransferase III (LPS core synthesis)
   glucosyl-galactosyl-glucosyl-inner core oligosaccharide lipid A + UDPglucose => glucosyl-glucosyl-galactosyl-glucosyl-inner core oligosaccharide lipid A + H+ + UDP  (cytosol)

17. heptosyltransferase IV (LPS core synthesis), EC 2.4.1.56
   ADP-L-glycero-D-manno-heptose + glucosyl-glucosyl-galactosyl-glucosyl-inner core oligosaccharide lipid A => ADP + core oligosaccharide lipid A + H+  (cytosol)

18. 3-deoxy-D-manno-octulosonic acid transferase, EC 2.4.99.12
   CMP-3-deoxy-D-manno-octulosonate + 2,3,23-Tetrakis(beta-hydroxymyristoyl)-D-glucosaminyl-1,6-beta-D-glucosamine 1,4-bisphosphate => CMP + H+ + KDO-lipid IV(A)  (cytosol)

19. sedoheptulose 7-phosphate isomerase (reversible)
   Sedoheptulose 7-phosphate <=> D-Glycero-D-manno-heptose 7-phosphate  (cytosol)

20. D-glycero-D-manno-heptose 7-phosphate kinase
   ATP + D-Glycero-D-manno-heptose 7-phosphate => ADP + D-Glycero-D-manno-heptose 1,7-bisphosphate + H+  (cytosol)

21. D-glycero-D-manno-heptose 1,7-bisphosphate phosphatase
   D-Glycero-D-manno-heptose 1,7-bisphosphate + H2O => D-Glycero-D-manno-heptose 1-phosphate + phosphate  (cytosol)

22. D-glycero-D-manno-hepose 1-phosphate adenyltransferase, EC 2.7.7.70
   ATP + D-Glycero-D-manno-heptose 1-phosphate + H+ => ADP-D-glycero-D-manno-heptose + Diphosphate  (cytosol)

23. ADP-D-glycero-D-manno-heptose epimerase, EC 5.1.3.20
   ADP-D-glycero-D-manno-heptose => ADP-L-glycero-D-manno-heptose  (cytosol)

24. dTDP-4-dehydrorhamnose reductase, reversible
   dTDP-4-dehydro-6-deoxy-L-mannose(2-) + H+ + NADPH <=> dTDP-L-rhamnose + NADP+  (cytosol)
   Genes: Latilactobacillus_curvatus_ELA204029__testmultiplegenomes.RAST.CDS.1555 or Latilactobacillus_curvatus_ELA204029__testmultiplegenomes.RAST.CDS.24 or Latilactobacillus_curvatus_ELA204029__testmultiplegenomes.RAST.CDS.1143 or Latilactobacillus_curvatus_ELA204029__testmultiplegenomes.RAST.CDS.1874 or Latilactobacillus_curvatus_ELA204029__testmultiplegenomes.RAST.CDS.1939

25. UDP-3-O-acetylglucosamine deacetylase, EC 3.5.1.108
   H2O + UDP-3-O-(3-hydroxytetradecanoyl)-N-acetylglucosamine => Acetate + UDP-3-O-(3-hydroxytetradecanoyl)-D-glucosamine  (cytosol)

26. UDP-3-O-(3-hydroxymyristoyl)glucosamine acyltransferase, EC 2.3.1.191
   (R)-3-Hydroxytetradecanoyl-[acyl-carrier protein] + UDP-3-O-(3-hydroxytetradecanoyl)-D-glucosamine => acyl carrier protein + H+ + UDP-2,3-bis(3-hydroxytetradecanoyl)glucosamine  (cytosol)

27. Lipid A disaccaride synthase, EC 2.4.1.182
   2,3-Bis(3-hydroxytetradecanoyl)-beta-D-glucosaminyl 1-phosphate + UDP-2,3-bis(3-hydroxytetradecanoyl)glucosamine => H+ + Lipid A Disaccharide + UDP  (cytosol)

28. Tetraacyldisaccharide 4kinase, EC 2.7.1.130
   ATP + Lipid A Disaccharide => ADP + H+ + 2,3,23-Tetrakis(beta-hydroxymyristoyl)-D-glucosaminyl-1,6-beta-D-glucosamine 1,4-bisphosphate  (cytosol)

29. UDP-sugar hydrolase, EC 3.6.1.54
   H2O + UDP-2,3-bis(3-hydroxytetradecanoyl)glucosamine => 2 H+ + 2,3-Bis(3-hydroxytetradecanoyl)-beta-D-glucosaminyl 1-phosphate + UMP  (cytosol)

Genes: Latilactobacillus_curvatus_ELA204029__testmultiplegenomes.RAST.CDS.1555, Latilactobacillus_curvatus_ELA204029__testmultiplegenomes.RAST.CDS.24, Latilactobacillus_curvatus_ELA204029__testmultiplegenomes.RAST.CDS.1143, Latilactobacillus_curvatus_ELA204029__testmultiplegenomes.RAST.CDS.1874, Latilactobacillus_curvatus_ELA204029__testmultiplegenomes.RAST.CDS.1939